Pathway: Biosynthesis of cofactors - Streptomyces cathayae
KEGG pathway scay01240
Organism: Streptomyces cathayae (Prokaryotes > Bacteria > Actinomycetota > Streptomyces)
Genes are placed on KEGG's reference pathway by orthology. The organism may not use every step.
Only part of this genome's gene assignments is listed here.
Class: Pathway map

[Pyrimidine ribonucleotide biosynthesis, UMP => UDP/UTP,CDP/CTP (module M00052, complete in this genome)]
1) UMP <=> UDP. ATP + UMP <=> ADP + UDP (R00158, EC 2.7.4.22). Catalysed by uridylate kinase: pyrH (PYS65_10390).
2) UDP <=> UTP. ATP + UDP <=> ADP + UTP (R00156, EC 2.7.4.6). Catalysed by nucleoside-diphosphate kinase: ndk (PYS65_24220).
3) UTP => CTP. ATP + UTP + Ammonia <=> ADP + Orthophosphate + CTP (R00571, EC 6.3.4.2). Catalysed by CTP synthase: PYS65_28600. Alternatively: ATP + UTP + L-Glutamine + H2O <=> ADP + Orthophosphate + CTP + L-Glutamate (R00573, EC 6.3.4.2). Catalysed by CTP synthase: PYS65_28600.
4) CTP <=> CDP. ATP + CDP <=> ADP + CTP (R00570, EC 2.7.4.6). Catalysed by nucleoside-diphosphate kinase: ndk.

[Lipoic acid biosynthesis, plants and bacteria, octanoyl-ACP => dihydrolipoyl-E2/H (module M00881, complete in this genome)]
1) Octanoyl-[acp] => [Lipoyl-carrier protein E2]-N6-octanoyl-L-lysine. Octanoyl-[acp] + Lipoyl-carrier protein E2 <=> [Lipoyl-carrier protein E2]-N6-octanoyl-L-lysine + Acyl-carrier protein (R12427, EC 2.3.1.181). Catalysed by lipoyl(octanoyl) transferase: lipB (PYS65_26465).
2) [Lipoyl-carrier protein E2]-N6-octanoyl-L-lysine => Enzyme N6-(dihydrolipoyl)lysine. [Lipoyl-carrier protein E2]-N6-octanoyl-L-lysine + [Fe-S] cluster scaffold protein carrying a [4Fe-4S]2+ cluster + 2 S-Adenosyl-L-methionine + 2 Reduced [2Fe-2S] ferredoxin + 8 H+ <=> Enzyme N6-(dihydrolipoyl)lysine + [Fe-S] cluster scaffold protein + 2 Hydrogen sulfide + 4 Fe2+ + 2 L-Methionine + 2 5'-Deoxyadenosine + 2 Oxidized [2Fe-2S] ferredoxin (R12423, EC 2.8.1.8). Catalysed by lipoyl synthase: lipA (PYS65_26460).
3) From the substrate of step 1: Octanoyl-[acp] => [Glycine cleavage system H]-N6-octanoyl-L-lysine. Octanoyl-[acp] + Glycine cleavage system H <=> [Glycine cleavage system H]-N6-octanoyl-L-lysine + Acyl-carrier protein (R12428, EC 2.3.1.181). Catalysed by lipoyl(octanoyl) transferase: lipB.
4) [Glycine cleavage system H]-N6-octanoyl-L-lysine => Dihydrolipoylprotein. [Glycine cleavage system H]-N6-octanoyl-L-lysine + [Fe-S] cluster scaffold protein carrying a [4Fe-4S]2+ cluster + 2 S-Adenosyl-L-methionine + 2 Reduced [2Fe-2S] ferredoxin + 8 H+ <=> Dihydrolipoylprotein + [Fe-S] cluster scaffold protein + 2 Hydrogen sulfide + 4 Fe2+ + 2 L-Methionine + 2 5'-Deoxyadenosine + 2 Oxidized [2Fe-2S] ferredoxin (R12424, EC 2.8.1.8). Catalysed by lipoyl synthase: lipA.

[Coenzyme A biosynthesis, pantothenate => CoA (module M00120, complete in this genome)]
1) Pantothenate => D-4'-Phosphopantothenate. ATP + Pantothenate <=> ADP + D-4'-Phosphopantothenate (R03018, EC 2.7.1.33). Catalysed by type I pantothenate kinase: coaA (PYS65_14650).
2) D-4'-Phosphopantothenate => (R)-4'-Phosphopantothenoyl-L-cysteine. Reaction R04230 or R04231.
3) (R)-4'-Phosphopantothenoyl-L-cysteine => Pantetheine 4'-phosphate. Reaction R03269.
4) Pantetheine 4'-phosphate => Dephospho-CoA. ATP + Pantetheine 4'-phosphate <=> Diphosphate + Dephospho-CoA (R03035, EC 2.7.7.3). Catalysed by pantetheine-phosphate adenylyltransferase: coaD (PYS65_10590).
5) Dephospho-CoA => CoA. ATP + Dephospho-CoA <=> ADP + CoA (R00130, EC 2.7.1.24). Catalysed by dephospho-CoA kinase: coaE (PYS65_27445).

[Biotin biosynthesis, pimeloyl-ACP/CoA => biotin (module M00123, complete in this genome)]
1) Pimeloyl-[acyl-carrier protein] => 8-Amino-7-oxononanoate. Reaction R10124.
2) New starting compound: Pimeloyl-CoA => 8-Amino-7-oxononanoate. Reaction R03210.
3) 8-Amino-7-oxononanoate => 7,8-Diaminononanoate. S-Adenosyl-L-methionine + 8-Amino-7-oxononanoate <=> S-Adenosyl-4-methylthio-2-oxobutanoate + 7,8-Diaminononanoate (R03231, EC 2.6.1.62). Catalysed by adenosylmethionine---8-amino-7-oxononanoate aminotransferase: PYS65_31000.
4) 7,8-Diaminononanoate => Dethiobiotin. ATP + 7,8-Diaminononanoate + CO2 <=> ADP + Orthophosphate + Dethiobiotin (R03182, EC 6.3.3.3). Catalysed by dethiobiotin synthetase: bioD (PYS65_30995).
5) Dethiobiotin => Biotin. Dethiobiotin + Sulfur donor + 2 S-Adenosyl-L-methionine + 2 e- + 2 H+ <=> Biotin + 2 L-Methionine + 2 5'-Deoxyadenosine (R01078, EC 2.8.1.6). Catalysed by biotin synthase: bioB (PYS65_31005).

[Adenine ribonucleotide biosynthesis, IMP => ADP,ATP (module M00049, complete in this genome)]
1) IMP => N6-(1,2-Dicarboxyethyl)-AMP. Reaction R01135.
2) N6-(1,2-Dicarboxyethyl)-AMP => AMP. N6-(1,2-Dicarboxyethyl)-AMP <=> Fumarate + AMP (R01083, EC 4.3.2.2). Catalysed by adenylosuccinate lyase: purB (PYS65_30880).
3) AMP => ADP. Reaction R00127 or R00333.
4) ADP => ATP. ATP + NDP <=> ADP + Nucleoside triphosphate (R00331, EC 2.7.4.6). Catalysed by nucleoside-diphosphate kinase: ndk.

[Heme biosynthesis, plants and bacteria, glutamate => heme (module M00121, partly present)]
1) L-Glutamate => L-Glutamyl-tRNA(Glu). tRNA(Glu) + L-Glutamate + ATP <=> L-Glutamyl-tRNA(Glu) + Diphosphate + AMP (R05578, EC 6.1.1.17). Catalysed by glutamyl-tRNA synthetase: gltX (PYS65_10715).
2) L-Glutamyl-tRNA(Glu) => (S)-4-Amino-5-oxopentanoate. Reaction R04109.
3) (S)-4-Amino-5-oxopentanoate => 5-Aminolevulinate. 5-Aminolevulinate <=> (S)-4-Amino-5-oxopentanoate (R02272, EC 5.4.3.8). Catalysed by glutamate-1-semialdehyde 2,1-aminomutase: hemL (PYS65_15520).
4) 5-Aminolevulinate => Porphobilinogen. 2 5-Aminolevulinate <=> Porphobilinogen + 2 H2O (R00036, EC 4.2.1.24). Catalysed by porphobilinogen synthase: hemB (PYS65_15650).
5) Porphobilinogen => Hydroxymethylbilane. 4 Porphobilinogen + H2O <=> Hydroxymethylbilane + 4 Ammonia (R00084, EC 2.5.1.61). Catalysed by hydroxymethylbilane synthase: hemC (PYS65_15720), hemC (PYS65_33065).
6) Hydroxymethylbilane => Uroporphyrinogen III. Reaction R03165.
7) Uroporphyrinogen III => Coproporphyrinogen III. Uroporphyrinogen III <=> Coproporphyrinogen III + 4 CO2 (R03197, EC 4.1.1.37). Catalysed by uroporphyrinogen decarboxylase: hemE (PYS65_08115).
8) Coproporphyrinogen III => Protoporphyrinogen IX. Reaction R03220 or R06895.
9) Protoporphyrinogen IX => Protoporphyrin. Protoporphyrinogen IX + 3 Oxygen <=> Protoporphyrin + 3 Hydrogen peroxide (R03222, EC 1.3.3.4). Catalysed by protoporphyrinogen/coproporphyrinogen III oxidase: hemG (PYS65_07755).
10) Protoporphyrin => Heme. Reaction R00310.

[Cobalamin biosynthesis, cobyrinate a,c-diamide => cobalamin (module M00122, partly present)]
1) Cob(II)yrinate a,c diamide => Adenosyl cobyrinate a,c diamide. 2 ATP + 2 Cob(II)yrinate a,c diamide + [Reduced NADPH---hemoprotein reductase] <=> 2 Triphosphate + 2 Adenosyl cobyrinate a,c diamide + [Oxidized NADPH---hemoprotein reductase] (R12184, EC 2.5.1.17). Catalysed by cob(I)alamin adenosyltransferase: cobO (PYS65_28200).
2) Adenosyl cobyrinate a,c diamide => Adenosyl cobyrinate hexaamide. Reaction R05225.
3) Adenosyl cobyrinate hexaamide => Adenosyl cobinamide. Reaction R07302.
4) Adenosyl cobinamide => Adenosyl cobinamide phosphate. Adenosyl cobinamide + ATP <=> Adenosyl cobinamide phosphate + ADP (R05221, EC 2.7.1.156). Catalysed by adenosylcobinamide kinase / adenosylcobinamide-phosphate guanylyltransferase: PYS65_26575. Alternatively: Adenosyl cobinamide + GTP <=> Adenosyl cobinamide phosphate + GDP (R06558, EC 2.7.1.156). Catalysed by adenosylcobinamide kinase / adenosylcobinamide-phosphate guanylyltransferase: PYS65_26575.
5) Adenosyl cobinamide phosphate => Adenosine-GDP-cobinamide. Adenosyl cobinamide phosphate + GTP <=> Adenosine-GDP-cobinamide + Diphosphate (R05222, EC 2.7.7.62). Catalysed by adenosylcobinamide kinase / adenosylcobinamide-phosphate guanylyltransferase: PYS65_26575.
6) New starting compound: Dimethylbenzimidazole => N1-(5-Phospho-alpha-D-ribosyl)-5,6-dimethylbenzimidazole. Nicotinate D-ribonucleotide + Dimethylbenzimidazole <=> Nicotinate + N1-(5-Phospho-alpha-D-ribosyl)-5,6-dimethylbenzimidazole + H+ (R04148, EC 2.4.2.21). Catalysed by nicotinate-nucleotide--dimethylbenzimidazole phosphoribosyltransferase: cobT (PYS65_26565).
7) N1-(5-Phospho-alpha-D-ribosyl)-5,6-dimethylbenzimidazole => alpha-Ribazole. Reaction R04594.
8) Adenosine-GDP-cobinamide + alpha-Ribazole => Cobamide coenzyme. Cobamide coenzyme + GMP <=> Adenosine-GDP-cobinamide + alpha-Ribazole (R05223, EC 2.7.8.26). Catalysed by adenosylcobinamide-GDP ribazoletransferase: PYS65_26555.

[Siroheme biosynthesis, glutamyl-tRNA => siroheme (module M00846, partly present)]
1) L-Glutamyl-tRNA(Glu) => (S)-4-Amino-5-oxopentanoate. Reaction R04109.
2) (S)-4-Amino-5-oxopentanoate => 5-Aminolevulinate. Reaction R02272 (hemL), as in step 3 of module M00121.
3) 5-Aminolevulinate => Porphobilinogen. Reaction R00036 (hemB), as in step 4 of module M00121.
4) Porphobilinogen => Hydroxymethylbilane. Reaction R00084 (hemC), as in step 5 of module M00121.
5) Hydroxymethylbilane => Uroporphyrinogen III. Reaction R03165.
6) Uroporphyrinogen III => Precorrin 2. 2 S-Adenosyl-L-methionine + Uroporphyrinogen III <=> 2 S-Adenosyl-L-homocysteine + Precorrin 2 (R03194, EC 2.1.1.107). Catalysed by uroporphyrin-III C-methyltransferase / precorrin-2 dehydrogenase / sirohydrochlorin ferrochelatase: cobA (PYS65_29635).
7) Precorrin 2 => Sirohydrochlorin. Precorrin 2 + NAD+ <=> Sirohydrochlorin + NADH + H+ (R03947, EC 1.3.1.76). Catalysed by uroporphyrin-III C-methyltransferase / precorrin-2 dehydrogenase / sirohydrochlorin ferrochelatase: cobA.
8) Sirohydrochlorin => Siroheme. Siroheme + 2 H+ <=> Fe2+ + Sirohydrochlorin (R02864, EC 4.99.1.4). Catalysed by uroporphyrin-III C-methyltransferase / precorrin-2 dehydrogenase / sirohydrochlorin ferrochelatase: cobA.

[Thiamine biosynthesis, prokaryotes, AIR (+ DXP/glycine) => TMP/TPP (module M00895, partly present)]
1) Sulfur-carrier protein => Adenylyl-[sulfur-carrier protein]. Reaction R07459.
2) Adenylyl-[sulfur-carrier protein] => Thiocarboxy-[sulfur-carrier protein]. Reaction R07461.
3) New starting compound: Glycine => Iminoglycine. Glycine + Oxygen <=> Iminoglycine + Hydrogen peroxide (R07463, EC 1.4.3.19). Catalysed by glycine oxidase: thiO (PYS65_26900).
4) 1-Deoxy-D-xylulose 5-phosphate + Iminoglycine + Thiocarboxy-[sulfur-carrier protein] => 2-[(2R,5Z)-2-Carboxy-4-methylthiazol-5(2H)-ylidene]ethyl phosphate. 1-Deoxy-D-xylulose 5-phosphate + Iminoglycine + Thiocarboxy-[sulfur-carrier protein] <=> 2-[(2R,5Z)-2-Carboxy-4-methylthiazol-5(2H)-ylidene]ethyl phosphate + Sulfur-carrier protein + 2 H2O (R10247, EC 2.8.1.10). Catalysed by thiazole synthase: PYS65_26890.
5) 2-[(2R,5Z)-2-Carboxy-4-methylthiazol-5(2H)-ylidene]ethyl phosphate => 2-(2-Carboxy-4-methylthiazol-5-yl)ethyl phosphate. Reaction R09977.
6) New starting compound: Aminoimidazole ribotide => 4-Amino-2-methyl-5-(phosphooxymethyl)pyrimidine. Aminoimidazole ribotide + S-Adenosyl-L-methionine <=> 4-Amino-2-methyl-5-(phosphooxymethyl)pyrimidine + 5'-Deoxyadenosine + L-Methionine + Formate + CO (R03472, EC 4.1.99.17). Catalysed by phosphomethylpyrimidine synthase: thiC (PYS65_18355).
7) 4-Amino-2-methyl-5-(phosphooxymethyl)pyrimidine => 4-Amino-5-hydroxymethyl-2-methylpyrimidine diphosphate. ATP + 4-Amino-2-methyl-5-(phosphooxymethyl)pyrimidine <=> ADP + 4-Amino-5-hydroxymethyl-2-methylpyrimidine diphosphate (R04509, EC 2.7.4.7). Catalysed by hydroxymethylpyrimidine/phosphomethylpyrimidine kinase: thiD (PYS65_10615).
8) 4-Amino-5-hydroxymethyl-2-methylpyrimidine diphosphate + 2-(2-Carboxy-4-methylthiazol-5-yl)ethyl phosphate => Thiamin monophosphate. 4-Amino-5-hydroxymethyl-2-methylpyrimidine diphosphate + 2-(2-Carboxy-4-methylthiazol-5-yl)ethyl phosphate <=> Thiamin monophosphate + Diphosphate + CO2 (R10712, EC 2.5.1.3). Catalysed by thiamine-phosphate pyrophosphorylase: thiE (PYS65_26920).
9) Thiamin monophosphate => Thiamin diphosphate. Reaction R00617.

[NAD biosynthesis, aspartate => quinolinate => NAD (module M00115, partly present)]
1) L-Aspartate => Iminoaspartate. Reaction R00481 or R07410 or R07407.
2) Iminoaspartate => Quinolinate. Quinolinate + 2 H2O + Orthophosphate <=> Iminoaspartate + Glycerone phosphate (R04292, EC 2.5.1.72). Catalysed by quinolinate synthase: nadA (PYS65_26660).
3) Quinolinate => Nicotinate D-ribonucleotide. Nicotinate D-ribonucleotide + Diphosphate + CO2 <=> Quinolinate + 5-Phospho-alpha-D-ribose 1-diphosphate (R03348, EC 2.4.2.19). Catalysed by nicotinate-nucleotide pyrophosphorylase (carboxylating): nadC (PYS65_15970).
4) Nicotinate D-ribonucleotide => Deamino-NAD+. ATP + Nicotinate D-ribonucleotide <=> Diphosphate + Deamino-NAD+ (R03005, EC 2.7.7.18). Catalysed by nicotinate-nucleotide adenylyltransferase: nadD (PYS65_24405).
5) Deamino-NAD+ => NAD+. Reaction R00189 or R00257.

[Pantothenate biosynthesis, 2-oxoisovalerate/spermine => pantothenate (module M00913, partly present)]
1) 3-Methyl-2-oxobutanoic acid => 2-Dehydropantoate. 5,10-Methylenetetrahydrofolate + 3-Methyl-2-oxobutanoic acid + H2O <=> Tetrahydrofolate + 2-Dehydropantoate (R01226, EC 2.1.2.11). Catalysed by 3-methyl-2-oxobutanoate hydroxymethyltransferase: panB (PYS65_26165).
2) 2-Dehydropantoate => (R)-Pantoate. Reaction R02472.
3) New starting compound: Spermine => 3-Aminopropanal. Reaction R09076.
4) 3-Aminopropanal => beta-Alanine. 3-Aminopropanal + NAD+ + H2O <=> beta-Alanine + NADH + H+ (R00904, EC 1.2.1.3). Catalysed by aldehyde dehydrogenase (NAD+): PYS65_13820, PYS65_28885, PYS65_32155.
5) (R)-Pantoate + beta-Alanine => Pantothenate. ATP + (R)-Pantoate + beta-Alanine <=> AMP + Diphosphate + Pantothenate (R02473, EC 6.3.2.1). Catalysed by pantoate--beta-alanine ligase: panC (PYS65_15980).

[Menaquinone biosynthesis, futalosine pathway (module M00930, partly present)]
1) Chorismate => 3-[(1-Carboxyvinyl)oxy]benzoate. Reaction R10666.
2) 3-[(1-Carboxyvinyl)oxy]benzoate => 6-Amino-6-deoxyfutalosine. S-Adenosyl-L-methionine + 3-[(1-Carboxyvinyl)oxy]benzoate + H2O <=> 6-Amino-6-deoxyfutalosine + L-Methionine + HCO3- (R10667, EC 2.5.1.120). Catalysed by aminodeoxyfutalosine synthase: mqnE (PYS65_15460).
3) 6-Amino-6-deoxyfutalosine => Futalosine. Reaction R10695.
4) Futalosine => Dehypoxanthine futalosine. Futalosine + H2O <=> Dehypoxanthine futalosine + Hypoxanthine (R08587, EC 3.2.2.26). Catalysed by futalosine hydrolase: PYS65_20150.
5) Dehypoxanthine futalosine => Cyclic dehypoxanthine futalosine. Dehypoxanthine futalosine + S-Adenosyl-L-methionine <=> Cyclic dehypoxanthine futalosine + 5'-Deoxyadenosine + L-Methionine (R08588, EC 1.21.98.1). Catalysed by cyclic dehypoxanthinyl futalosine synthase: mqnC (PYS65_15395).
6) Cyclic dehypoxanthine futalosine => 1,4-Dihydroxy-6-naphthoate. Reaction R08589.

[Further reactions]
* Cobalt-sirohydrochlorin => Cobalt-factor III. Cobalt-sirohydrochlorin + S-Adenosyl-L-methionine <=> Cobalt-factor III + S-Adenosyl-L-homocysteine (R05808, EC 2.1.1.151). Catalysed by precorrin-2/cobalt-factor-2 C20-methyltransferase: cobI (PYS65_28190).
* Cobalt-factor III => Cobalt-precorrin 4. S-Adenosyl-L-methionine + Cobalt-factor III + Reduced acceptor <=> S-Adenosyl-L-homocysteine + Cobalt-precorrin 4 + Acceptor (R11580, EC 2.1.1.272). Catalysed by cobalt-precorrin 5A hydrolase / cobalt-factor III methyltransferase / precorrin-3B C17-methyltransferase: cobJ (PYS65_28175).
* Cobalt-precorrin 4 => Cobalt-precorrin 5A. Cobalt-precorrin 4 + S-Adenosyl-L-methionine <=> Cobalt-precorrin 5A + S-Adenosyl-L-homocysteine (R05810, EC 2.1.1.271). Catalysed by precorrin-4/cobalt-precorrin-4 C11-methyltransferase: cobM (PYS65_28185).
* Cobalt-precorrin 5A => Cobalt-precorrin 5B. Cobalt-precorrin 5A + H2O <=> Cobalt-precorrin 5B + Acetaldehyde (R07772, EC 3.7.1.12). Catalysed by cobalt-precorrin 5A hydrolase / cobalt-factor III methyltransferase / precorrin-3B C17-methyltransferase: cobJ.
* Cobalt-dihydro-precorrin 6 => Cobalt-precorrin 7. Cobalt-dihydro-precorrin 6 + S-Adenosyl-L-methionine <=> Cobalt-precorrin 7 + S-Adenosyl-L-homocysteine + CO2 (R07774, EC 2.1.1.196). Catalysed by precorrin-6B C5,15-methyltransferase / cobalt-precorrin-6B C5,C15-methyltransferase: cbiE (PYS65_28180), cbiE (PYS65_29625).
* Cobalt-precorrin 7 => Cobalt-precorrin 8. Cobalt-precorrin 7 + S-Adenosyl-L-methionine <=> Cobalt-precorrin 8 + S-Adenosyl-L-homocysteine (R07775, EC 2.1.1.289). Catalysed by precorrin-6B C5,15-methyltransferase / cobalt-precorrin-6B C5,C15-methyltransferase: cbiE.
* Precorrin 2 => Precorrin 3A. S-Adenosyl-L-methionine + Precorrin 2 <=> S-Adenosyl-L-homocysteine + Precorrin 3A + H+ (R03948, EC 2.1.1.130). Catalysed by precorrin-2/cobalt-factor-2 C20-methyltransferase: cobI.
* Precorrin 3B => Precorrin 4. S-Adenosyl-L-methionine + Precorrin 3B <=> S-Adenosyl-L-homocysteine + Precorrin 4 (R05180, EC 2.1.1.131). Catalysed by cobalt-precorrin 5A hydrolase / cobalt-factor III methyltransferase / precorrin-3B C17-methyltransferase: cobJ.
* Precorrin 4 => Precorrin 5. S-Adenosyl-L-methionine + Precorrin 4 <=> S-Adenosyl-L-homocysteine + Precorrin 5 (R05181, EC 2.1.1.133). Catalysed by precorrin-4/cobalt-precorrin-4 C11-methyltransferase: cobM.
* Precorrin 5 => Precorrin 6X. Precorrin 6X + Acetate + S-Adenosyl-L-homocysteine <=> Precorrin 5 + S-Adenosyl-L-methionine + H2O (R05219, EC 2.1.1.152). Catalysed by precorrin-6A synthase: cobF (PYS65_03615).
* Precorrin 6Y => Precorrin 8X. 2 S-Adenosyl-L-methionine + Precorrin 6Y <=> 2 S-Adenosyl-L-homocysteine + Precorrin 8X + CO2 (R05149, EC 2.1.1.132). Catalysed by precorrin-6B C5,15-methyltransferase / cobalt-precorrin-6B C5,C15-methyltransferase: cbiE.
* Hydrogenobyrinate a,c diamide => Cob(II)yrinate a,c diamide. Hydrogenobyrinate a,c diamide + Cobalt ion + ATP + H2O <=> Cob(II)yrinate a,c diamide + Orthophosphate + ADP + H+ (R05227, EC 6.6.1.2). Catalysed by cobaltochelatase CobN: cobN (PYS65_28210).
* 3-Ketoglutaryl-[acp] methyl ester => 3-Hydroxyglutaryl-[acp] methyl ester. 3-Ketoglutaryl-[acp] methyl ester + NADPH + H+ <=> 3-Hydroxyglutaryl-[acp] methyl ester + NADP+ (R10116, EC 1.1.1.100). Catalysed by 3-oxoacyl-[acyl-carrier protein] reductase: fabG (PYS65_28385), fabG (PYS65_30585).
* 3-Ketopimeloyl-[acp] methyl ester => 3-Hydroxypimeloyl-[acp] methyl ester. 3-Ketopimeloyl-[acp] methyl ester + NADPH + H+ <=> 3-Hydroxypimeloyl-[acp] methyl ester + NADP+ (R10120, EC 1.1.1.100). Catalysed by 3-oxoacyl-[acyl-carrier protein] reductase: fabG.
* GTP => 2,5-Diamino-6-(5-phospho-D-ribosylamino)pyrimidin-4(3H)-one. GTP + 4 H2O <=> Formate + 2,5-Diamino-6-(5-phospho-D-ribosylamino)pyrimidin-4(3H)-one + 2 Orthophosphate (R00425, EC 3.5.4.25). Catalysed by GTP cyclohydrolase II: ribA (PYS65_04220).
* 5-Amino-6-(1-D-ribitylamino)uracil + L-3,4-Dihydroxybutan-2-one 4-phosphate => 6,7-Dimethyl-8-(D-ribityl)lumazine. 5-Amino-6-(1-D-ribitylamino)uracil + L-3,4-Dihydroxybutan-2-one 4-phosphate <=> 6,7-Dimethyl-8-(D-ribityl)lumazine + 2 H2O + Orthophosphate (R04457, EC 2.5.1.78). Catalysed by 6,7-dimethyl-8-ribityllumazine synthase: ribH (PYS65_30155).
* 4-Hydroxybenzoate + all-trans-Polyprenyl diphosphate => 4-Hydroxy-3-polyprenylbenzoate. all-trans-Polyprenyl diphosphate + 4-Hydroxybenzoate <=> 4-Hydroxy-3-polyprenylbenzoate + Diphosphate (R05000, EC 2.5.1.39). Catalysed by 4-hydroxybenzoate polyprenyltransferase: mqnP (PYS65_15495).
* 4-Hydroxy-3-polyprenylbenzoate => 2-Polyprenylphenol. 2-Polyprenylphenol + CO2 <=> 4-Hydroxy-3-polyprenylbenzoate (R04985, EC 4.1.1.98). Catalysed by 4-hydroxy-3-polyprenylbenzoate decarboxylase: PYS65_15500.
* Coproporphyrinogen III => Coproporphyrin III. Coproporphyrinogen III + 3 Oxygen <=> Coproporphyrin III + 3 Hydrogen peroxide (R04178, EC 1.3.3.15). Catalysed by protoporphyrinogen/coproporphyrinogen III oxidase: hemG.
* 3-Hydroxy-L-kynurenine => 3-Hydroxyanthranilate. 3-Hydroxy-L-kynurenine + H2O <=> 3-Hydroxyanthranilate + L-Alanine (R02668, EC 3.7.1.3). Catalysed by kynureninase: kynU (PYS65_16915).
* D-Fructose 6-phosphate => D-Mannose 6-phosphate. D-Mannose 6-phosphate <=> D-Fructose 6-phosphate (R00772, EC 5.3.1.8). Catalysed by mannose-6-phosphate isomerase: manA (PYS65_21825).
* 7,8-Dihydroneopterin => 6-(Hydroxymethyl)-7,8-dihydropterin. 7,8-Dihydroneopterin <=> Glycolaldehyde + 6-(Hydroxymethyl)-7,8-dihydropterin (R03504, EC 4.1.2.25). Catalysed by 7,8-dihydroneopterin aldolase/epimerase/oxygenase: folB (PYS65_16045).
* 6-(Hydroxymethyl)-7,8-dihydropterin => Dihydropteroate. 6-(Hydroxymethyl)-7,8-dihydropterin + 4-Aminobenzoate <=> Dihydropteroate + H2O (R03066, EC 2.5.1.15). Catalysed by dihydropteroate synthase: folP (PYS65_16035).
* 6-Hydroxymethyl-7,8-dihydropterin diphosphate => Dihydropteroate. 6-Hydroxymethyl-7,8-dihydropterin diphosphate + 4-Aminobenzoate <=> Diphosphate + Dihydropteroate (R03067, EC 2.5.1.15). Catalysed by dihydropteroate synthase: folP.
* D-Glucose 1-phosphate => UDP-glucose. UTP + D-Glucose 1-phosphate <=> Diphosphate + UDP-glucose (R00289, EC 2.7.7.9). Catalysed by UTP--glucose-1-phosphate uridylyltransferase: galU (PYS65_21065).
* 2-Oxo-3-hydroxy-4-phosphobutanoate <=> O-Phospho-4-hydroxy-L-threonine. O-Phospho-4-hydroxy-L-threonine + 2-Oxoglutarate <=> 2-Oxo-3-hydroxy-4-phosphobutanoate + L-Glutamate (R05085, EC 2.6.1.52). Catalysed by phosphoserine aminotransferase: serC (PYS65_20280).
* L-Glutamine => Carbamoyl phosphate. 2 ATP + L-Glutamine + HCO3- + H2O <=> 2 ADP + Orthophosphate + L-Glutamate + Carbamoyl phosphate (R00575, EC 6.3.5.5). Catalysed by carbamoyl-phosphate synthase large subunit: carB (PYS65_30010); carbamoyl-phosphate synthase small subunit: carA (PYS65_30005).
* Orotate + 5-Phospho-alpha-D-ribose 1-diphosphate => Orotidine 5'-phosphate. Orotidine 5'-phosphate + Diphosphate <=> Orotate + 5-Phospho-alpha-D-ribose 1-diphosphate (R01870, EC 2.4.2.10). Catalysed by orotate phosphoribosyltransferase: pyrE (PYS65_16965).
* Orotidine 5'-phosphate => UMP. Orotidine 5'-phosphate <=> UMP + CO2 (R00965, EC 4.1.1.23). Catalysed by orotidine-5'-phosphate decarboxylase: pyrF (PYS65_30020).
* (2S)-2-Phospholactate => (2S)-Lactyl-2-diphospho-5'-guanosine. (2S)-2-Phospholactate + GTP <=> (2S)-Lactyl-2-diphospho-5'-guanosine + Diphosphate (R09397, EC 2.7.7.68). Catalysed by 2-phospho-L-lactate/phosphoenolpyruvate guanylyltransferase: cofC (PYS65_10650).
* (2S)-Lactyl-2-diphospho-5'-guanosine + 7,8-Didemethyl-8-hydroxy-5-deazariboflavin => Coenzyme F420-0. 7,8-Didemethyl-8-hydroxy-5-deazariboflavin + (2S)-Lactyl-2-diphospho-5'-guanosine <=> Coenzyme F420-0 + GMP (R09398, EC 2.7.8.28). Catalysed by LPPG:FO 2-phospho-L-lactate transferase: cofD (PYS65_21770).
* GTP => (8S)-3',8-Cyclo-7,8-dihydroguanosine 5'-triphosphate. GTP + S-Adenosyl-L-methionine + Reduced acceptor <=> (8S)-3',8-Cyclo-7,8-dihydroguanosine 5'-triphosphate + 5'-Deoxyadenosine + L-Methionine + Acceptor (R09394, EC 4.1.99.22). Catalysed by GTP 3',8-cyclase: moaA (PYS65_28350).
* (8S)-3',8-Cyclo-7,8-dihydroguanosine 5'-triphosphate => Precursor Z. (8S)-3',8-Cyclo-7,8-dihydroguanosine 5'-triphosphate + H2O <=> Precursor Z + Diphosphate (R11372, EC 4.6.1.17). Catalysed by cyclic pyranopterin monophosphate synthase: moaC (PYS65_21075).
* 8-Amino-7-(carboxyamino)nonanoate => Dethiobiotin. 8-Amino-7-(carboxyamino)nonanoate + ATP <=> Dethiobiotin + ADP + Orthophosphate (R12934, EC 6.3.3.3). Catalysed by dethiobiotin synthetase: bioD.
* Tetrahydrofolate => 5,10-Methylenetetrahydrofolate. 5,10-Methylenetetrahydrofolate + Glycine + H2O <=> Tetrahydrofolate + L-Serine (R00945, EC 2.1.2.1). Catalysed by glycine hydroxymethyltransferase: glyA (PYS65_11035).
* Fe-coproporphyrin III => Heme. Fe-coproporphyrin III + 2 S-Adenosyl-L-methionine <=> Heme + 2 CO2 + 2 5'-Deoxyadenosine + 2 L-Methionine (R12002, EC 1.3.98.6). Catalysed by AdoMet-dependent heme synthase: PYS65_01665.
* L-Glutamate => gamma-L-Glutamyl-L-cysteine. ATP + L-Glutamate + L-Cysteine <=> ADP + Orthophosphate + gamma-L-Glutamyl-L-cysteine (R00894, EC 6.3.2.2). Catalysed by glutamate---cysteine ligase: egtA (PYS65_02615).
* D-Ribose 5-phosphate + D-Glyceraldehyde 3-phosphate + L-Glutamine => Pyridoxal phosphate. D-Ribose 5-phosphate + D-Glyceraldehyde 3-phosphate + L-Glutamine <=> Pyridoxal phosphate + L-Glutamate + 3 H2O + Orthophosphate (R10089, EC 4.3.3.6). Catalysed by pyridoxal 5'-phosphate synthase pdxS subunit: pdxS (PYS65_29825); pyridoxal 5'-phosphate synthase pdxT subunit: pdxT (PYS65_29830).
* 7,8-Dihydroneopterin 3'-triphosphate => 7,8-Dihydroneopterin. 7,8-Dihydroneopterin 3'-triphosphate + 3 H2O <=> 7,8-Dihydroneopterin + 3 Orthophosphate (R04620, EC 3.1.3.1). Catalysed by alkaline phosphatase D: PYS65_30825.
* Chorismate => 4-Amino-4-deoxychorismate. Chorismate + L-Glutamine <=> 4-Amino-4-deoxychorismate + L-Glutamate (R01716, EC 2.6.1.85). Catalysed by para-aminobenzoate synthetase component I: PYS65_29695; para-aminobenzoate synthetase: pabB (PYS65_05795).
* GTP => 7,8-Dihydroneopterin 3'-triphosphate. GTP + H2O <=> 7,8-Dihydroneopterin 3'-triphosphate + Formate (R00424, EC 3.5.4.16). Catalysed by GTP cyclohydrolase IA: folE (PYS65_16060).
* 4-Methyl-5-(2-phosphooxyethyl)thiazole + 4-Amino-5-hydroxymethyl-2-methylpyrimidine diphosphate => Thiamin monophosphate. 4-Amino-5-hydroxymethyl-2-methylpyrimidine diphosphate + 4-Methyl-5-(2-phosphooxyethyl)thiazole <=> Diphosphate + Thiamin monophosphate (R03223, EC 2.5.1.3). Catalysed by thiamine-phosphate pyrophosphorylase: thiE.
* 4-Amino-5-hydroxymethyl-2-methylpyrimidine => 4-Amino-2-methyl-5-(phosphooxymethyl)pyrimidine. ATP + 4-Amino-5-hydroxymethyl-2-methylpyrimidine <=> ADP + 4-Amino-2-methyl-5-(phosphooxymethyl)pyrimidine (R03471, EC 2.7.1.49). Catalysed by hydroxymethylpyrimidine/phosphomethylpyrimidine kinase: thiD.
* Enzyme N6-(dihydrolipoyl)lysine <=> Enzyme N6-(lipoyl)lysine. Enzyme N6-(dihydrolipoyl)lysine + NAD+ <=> Enzyme N6-(lipoyl)lysine + NADH + H+ (R07618, EC 1.8.1.4). Catalysed by dihydrolipoyl dehydrogenase: lpdA (PYS65_26540).
* L-Methionine => S-Adenosyl-L-methionine. Orthophosphate + Diphosphate + S-Adenosyl-L-methionine <=> ATP + L-Methionine + H2O (R00177, EC 2.5.1.6). Catalysed by S-adenosylmethionine synthetase: metK (PYS65_30045).
* Cob(I)alamin => Cobamide coenzyme. ATP + Cob(I)alamin <=> Triphosphate + Cobamide coenzyme (R01492, EC 2.5.1.17). Catalysed by cob(I)alamin adenosyltransferase: cobO.

[Other genes on the map]
* folK (PYS65_16050): 2-amino-4-hydroxy-6-hydroxymethyldihydropteridine diphosphokinase [K00950; EC 2.7.6.3]

[Modules complete in this genome]
* Adenine ribonucleotide biosynthesis, IMP => ADP,ATP (M00049)
* Pyrimidine ribonucleotide biosynthesis, UMP => UDP/UTP,CDP/CTP (M00052)
* Pantothenate biosynthesis, valine/L-aspartate => pantothenate (M00119)
* Coenzyme A biosynthesis, pantothenate => CoA (M00120)
* Biotin biosynthesis, pimeloyl-ACP/CoA => biotin (M00123)
* Lipoic acid biosynthesis, plants and bacteria, octanoyl-ACP => dihydrolipoyl-E2/H (M00881)
* Pyridoxal phosphate biosynthesis, R5P + glyceraldehyde-3P + glutamine => pyridoxal-P (M00916)
